Arginine and proline metabolism in Candidatus Kerfeldbacteria bacterium RIFCSPHIGHO2_12_FULL_48_17
Subsystem of 1798542.0 (lanl/friendlyNets), a genome-scale metabolic model of Candidatus Kerfeldbacteria bacterium RIFCSPHIGHO2_12_FULL_48_17. It holds 11 reactions and 4 genes.
The model file names no subsystems; reactions are grouped by the subsystem or pathway that their identifiers have in BiGG, VMH, KEGG or MetaCyc, so a group may be only a fragment of its pathway.

1. ATP:L-glutamate 5-phosphotransferase (rxn00179_c0), EC 2.7.2.11
   L-Glutamate + ATP => L-Glutamyl 5-phosphate + ADP  (cytosol)
   Genes: OGY82958.1

2. L-glutamate-5-semialdehyde:NADP+ 5-oxidoreductase (phosphorylating) (rxn02373_c0), EC 1.2.1.41
   NADPH + H+ + L-Glutamyl 5-phosphate => L-Glutamate5-semialdehyde + NADP + Phosphate  (cytosol)
   Genes: OGY82959.1

3. L-glutamate 5-semialdehyde dehydratase (spontaneous) (rxn02374_c0)
   L-Glutamate5-semialdehyde => H2O + H+ + 1-Pyrroline-5-carboxylate  (cytosol)

4. L-Proline:NADP+ 5-oxidoreductase (rxn00931_c0), EC 1.5.1.2
   NADP + L-Proline <=> 1-Pyrroline-5-carboxylate + NADPH + 2 H+  (cytosol)
   Genes: OGY82957.1

5. L-Proline:NAD+ 5-oxidoreductase (rxn00929_c0), EC 1.5.1.2
   NAD + L-Proline <=> NADH + 2 H+ + 1-Pyrroline-5-carboxylate  (cytosol)
   Genes: OGY82957.1

6. L-Ornithine:2-oxo-acid aminotransferase (rxn00467_c0), EC 2.6.1.13
   L-Glutamate + L-Glutamate5-semialdehyde => 2-Oxoglutarate + Ornithine  (cytosol)

7. N2-Acetyl-L-ornithine amidohydrolase (rxn00469_c0), EC 3.5.1.14, 3.5.1.16
   N-Acetylornithine + H2O <=> Acetate + Ornithine  (cytosol)
   Genes: OGY83707.1

8. N-acetyl-L-citrulline amidohydrolase (rxn15972_c0), EC 3.5.1.16
   N-Acetyl-L-citrulline + H2O <=> Citrulline + Acetate  (cytosol)
   Genes: OGY83707.1

9. L-ornithine carboxy-lyase (putrescine-forming) (rxn00470_c0), EC 4.1.1.17
   Ornithine + H+ => CO2 + Putrescine  (cytosol)

10. carboxyspermidine:NADP+ oxidoreductase (rxn15947_c0), EC 1.5.1.-, 1.5.1.43
   NADPH + H+ + Putrescine + L-Aspartate4-semialdehyde => H2O + NADP + (2S)-2-amino-5-[(3-aminopropyl)amino]pentanoate  (cytosol)

11. carboxyspermidine carboxy-lyase (spermidine-forming) (rxn15949_c0), EC 4.1.1.-, 4.1.1.96
   (2S)-2-amino-5-[(3-aminopropyl)amino]pentanoate + H+ => CO2 + Spermidine  (cytosol)